Biosynthesis of ansamycins in Pantoea ananatis LMG 5342
Subsystem of Path2Models BMID000000140822, a genome-scale metabolic model of Pantoea ananatis LMG 5342. It holds 1 reaction and 4 genes.
The model assigns no subsystems; reactions are grouped by the KEGG pathway of their KEGG reaction, so a group may be only a fragment of its pathway. Arrows are two-way because the pipeline did not curate directions.

1. sedoheptulose-7-phosphate:D-glyceraldehyde-3-phosphate glycolaldehydetransferase, EC 2.2.1.-, 2.2.1.1
   sedoheptulose 7-phosphate(2-) + 1-deoxy-1-imino-D-erythrose 4-phosphate <-> 3-amino-3-deoxy-D-fructose 6-phosphate + D-ribose 5-phosphate  (intracellular)
   Genes: PANA5342_0869 or PANA5342_1267 or PANA5342_2674 or PANA5342_2675

Genes: PANA5342_0869, PANA5342_1267, PANA5342_2674, PANA5342_2675